Organism: Homo sapiens
Category: Metabolite Pathway / Metabolic

Summary:
A triglyceride (TG, triacylglycerol, TAG, or triacylglyceride) is an ester derived from glycerol and three fatty acids. Triglycerides are the main constituents of body fat in humans and other animals, as well as vegetable fat. They are also present in the blood to enable the bidirectional transference of adipose fat and blood glucose from the liver, and are a major component of human skin oils. (Wikipedia) De novo biosynthesis of triglycerides is also known as the phosphatidic acid pathway, and it is mainly associated with the liver and adipose tissue. All membrane-localized enzymes are coloured dark green in the image. First, dihydroxyacetone phosphate (or glycerone phosphate) from glycolysis is used by the cytosolic enzyme glycerol-3-phosphate dehydrogenase [NAD(+)] to synthesize sn-glycerol 3-phosphate. Second, the mitochondrial outer membrane enzyme glycerol-3-phosphate acyltransferase esterifies an acyl-group to the sn-1 position of sn-glycerol 3-phosphate to form 1-acyl-sn-glycerol 3-phosphate (lysophosphatidic acid or LPA). The next three steps are localized to the endoplasmic reticulum membrane. The enzyme 1-acyl-sn-glycerol-3-phosphate acyltransferase converts LPA into phosphatidic acid (1,2-diacyl-sn-glycerol 3-phosphate) by esterifying an acyl-group to the sn-2 position of the glycerol backbone. Next, magnesium-dependent phosphatidate phosphatase catalyzes the conversion of phosphatidic acid into diacylglycerol. Last, the enzyme diacylglycerol O-acyltransferase synthesizes triacylglycerol from diacylglycerol and a fatty acyl-CoA.

Proteins:
Glycerol-3-phosphate acyltransferase 1, mitochondrial (GPAM, Q9HCL2); Glycerol-3-phosphate dehydrogenase [NAD(+)], cytoplasmic (GPD1, P21695); 1-acyl-sn-glycerol-3-phosphate acyltransferase alpha (AGPAT1, Q99943); Diacylglycerol O-acyltransferase 1 (DGAT1, O75907); Phosphatidate phosphatase LPIN1 (LPIN1, Q14693)

Metabolites:
Coenzyme A; DG(18:0/22:5(4Z,7Z,10Z,13Z,16Z)/0:0); Dihydroxyacetone phosphate; Docosanoyl-CoA; Glycerol 3-phosphate; Hydrogen Ion; LPA(18:0/0:0); NAD; NADH; Osbondoyl-CoA; PA(18:0/22:5(4Z,7Z,10Z,13Z,16Z)); Phosphate; Stearoyl-CoA; TG(18:0/22:5(4Z,7Z,10Z,13Z,16Z)/22:0); Water

Steps:
1. NADH + Dihydroxyacetone phosphate + Hydrogen Ion => NAD + Glycerol 3-phosphate; catalysed by Glycerol-3-phosphate dehydrogenase [NAD(+)], cytoplasmic (GPD1)
2. Stearoyl-CoA + Glycerol 3-phosphate => Coenzyme A + LPA(18:0/0:0); catalysed by Glycerol-3-phosphate acyltransferase 1, mitochondrial (GPAM)
3. Osbondoyl-CoA + LPA(18:0/0:0) => Coenzyme A + PA(18:0/22:5(4Z,7Z,10Z,13Z,16Z)); catalysed by 1-acyl-sn-glycerol-3-phosphate acyltransferase alpha (AGPAT1)
4. Water + PA(18:0/22:5(4Z,7Z,10Z,13Z,16Z)) => Phosphate + DG(18:0/22:5(4Z,7Z,10Z,13Z,16Z)/0:0); catalysed by Phosphatidate phosphatase LPIN1 (LPIN1)
5. Docosanoyl-CoA + DG(18:0/22:5(4Z,7Z,10Z,13Z,16Z)/0:0) => Coenzyme A + TG(18:0/22:5(4Z,7Z,10Z,13Z,16Z)/22:0); catalysed by Diacylglycerol O-acyltransferase 1 (DGAT1)

Linked pathways:
Glycolysis via Dihydroxyacetone phosphate

References:
PMID 18238778, PMID 21873652, PMID 16214399, PMID 8944226, PMID 24549054, PMID 7772607, PMID 14702039, PMID 17974005

Pathway: De Novo Triacylglycerol Biosynthesis TG(18:0/22:5(4Z,7Z,10Z,13Z,16Z)/22:0) (SMP0018697, PW019572)